folate transformations I in Phenylobacterium zucineum
Subsystem of Phenylobacterium-zucineum (paromita98/RECONSTRUCTION-OF-GENOME-SCALE-METABOLIC-MODEL), a genome-scale metabolic model of Phenylobacterium zucineum. It holds 9 reactions and 5 genes.

1. 5-Methyltetrahydrofolate:L-homocysteine S-methyltransferase (rxn00693_c0), EC 2.1.1.13
   Homocysteine + 5-Methyltetrahydrofolate -> L-Methionine + Tetrahydrofolate  (cytosol)
   Genes: NC_011144_1_3040373_3036810

2. Formate:tetrahydrofolate ligase (ADP-forming) (rxn00690_c0), EC 6.3.4.3
   ATP + Formate + Tetrahydrofolate -> ADP + Phosphate + 10-Formyltetrahydrofolate  (cytosol)

3. 10-Formyltetrahydrofolate amidohydrolase (rxn00691_c0), EC 3.5.1.10
   H2O + 10-Formyltetrahydrofolate -> H+ + Formate + Tetrahydrofolate  (cytosol)
   Genes: NC_011144_1_1222713_1221886 or NC_011144_1_2751207_2752034

4. 5,10-Methylenetetrahydrofolate:glycine hydroxymethyltransferase (rxn00692_c0), EC 2.1.2.1
   H2O + Glycine + 5-10-Methylenetetrahydrofolate <-> L-Serine + Tetrahydrofolate  (cytosol)
   Genes: NC_011144_1_1880385_1879099

5. 5,10-methylenetetrahydromethanopterin:glycine hydroxymethyltransferase (rxn15964_c0), EC 2.1.2.1
   L-Serine + H4MPT -> H2O + Glycine + 5,10-Methylenetetrahydromethanopterin  (cytosol)
   Genes: NC_011144_1_1880385_1879099 Closed in the default model.

6. 5,10-Methenyltetrahydrofolate 5-hydrolase(decyclizing) (rxn01211_c0), EC 3.5.4.9
   H2O + 5-10-Methenyltetrahydrofolate <-> H+ + 10-Formyltetrahydrofolate  (cytosol)
   Genes: NC_011144_1_2278064_2277186

7. 5,10-methylenetetrahydrofolate:NADP+ oxidoreductase (rxn00907_c0), EC 1.5.1.5
   NADP + 5-10-Methylenetetrahydrofolate <-> NADPH + 5-10-Methenyltetrahydrofolate  (cytosol)
   Genes: NC_011144_1_2278064_2277186

8. 5-Formyltetrahydrofolate cyclo-ligase (ADP-forming) (rxn01653_c0), EC 6.3.3.2
   ATP + 5-Formyltetrahydrofolate -> ADP + Phosphate + 5-10-Methenyltetrahydrofolate  (cytosol)

9. 5-methyltetrahydropteroyltri-L-glutamate:L-selenohomocysteine Se-methyltransferase (rxn16206_c0), EC 2.1.1.13
   5-Methyltetrahydropteroyltri-L-glutamate + Selenohomocysteine <-> Tetrahydropteroyltri-L-glutamate + Selenomethionine  (cytosol)
   Genes: NC_011144_1_3040373_3036810

Genes: NC_011144_1_1222713_1221886, NC_011144_1_2751207_2752034, NC_011144_1_1880385_1879099, NC_011144_1_3040373_3036810, NC_011144_1_2278064_2277186